Tyrosine metabolism in Staphylococcus sp HGB0015
Subsystem of AGORA2 Staphylococcus sp HGB0015, a genome-scale metabolic model of Staphylococcus sp HGB0015, version 2.01. It holds 4 reactions and 8 genes.

reaction | equation | compartment | EC | gene rule | PMID
FUMAC: Fumarylacetoacetase | 4-fumarylacetoacetate(2-) + Water => Acetoacetate + Fumarate + proton | cytosol | 3.7.1.2 | HMPREF1208_RS01785 | -
PPND: prephenate dehydrogenase | Nicotinamide adenine dinucleotide + Prephenate => 3-(4-hydroxyphenyl)pyruvate + Carbon dioxide + Nicotinamide adenine dinucleotide - reduced | cytosol | 1.3.1.12 | HMPREF1208_RS03785 or HMPREF1208_RS04170 | -
TYRTA: Tyrosine Transaminase | 2-Oxoglutarate + L-tyrosine <=> 3-(4-hydroxyphenyl)pyruvate + L-glutamate | cytosol | 2.6.1.1, 2.6.1.5, 2.6.1.57, 2.6.1.9 | (HMPREF1208_RS08460 or HMPREF1208_RS06570 or HMPREF1208_RS00030) or (HMPREF1208_RS08900 and HMPREF1208_RS01100) | -
PPND2: PrephenateNADP+ oxidoreductase(decarboxylating) | Nicotinamide adenine dinucleotide phosphate + Prephenate => 3-(4-hydroxyphenyl)pyruvate + Carbon dioxide + Nicotinamide adenine dinucleotide phosphate - reduced | cytosol | 1.3.1.13 | HMPREF1208_RS03785 | -

Genes: HMPREF1208_RS01785, HMPREF1208_RS03785, HMPREF1208_RS04170, HMPREF1208_RS08460, HMPREF1208_RS06570, HMPREF1208_RS00030, HMPREF1208_RS08900, HMPREF1208_RS01100